A KEGG organism pathway
Organism: Wolbachia endosymbiont of Wiebesia pumilae (Prokaryotes > Bacteria > Alphaproteobacteria > Wolbachia)
Projected from a reference pathway through KEGG orthologs, so not all of it need apply to this organism.
Only part of this genome's gene assignments is listed here.

[Reaction sequence 1]
Step 1: (S)-Malate <=> Pyruvate + CO2. (S)-Malate + NADP+ <=> Pyruvate + CO2 + NADPH + H+ (R00216, EC 1.1.1.40). Catalysed by malate dehydrogenase (oxaloacetate-decarboxylating)(NADP+): HUB92_00205.
Step 2: Pyruvate => Phosphoenolpyruvate. ATP + Pyruvate + Orthophosphate <=> AMP + Phosphoenolpyruvate + Diphosphate (R00206, EC 2.7.9.1). Catalysed by pyruvate, orthophosphate dikinase: HUB92_01895.

[Reaction sequence 2 (genes listed for only part of it)]
Step 1: CO2 + D-Ribulose 1,5-bisphosphate => 3-Phospho-D-glycerate. Reaction R00024.
Step 2: 3-Phospho-D-glycerate => 3-Phospho-D-glyceroyl phosphate. ATP + 3-Phospho-D-glycerate <=> ADP + 3-Phospho-D-glyceroyl phosphate (R01512, EC 2.7.2.3). Catalysed by phosphoglycerate kinase: HUB92_03590.
Step 3: 3-Phospho-D-glyceroyl phosphate => D-Glyceraldehyde 3-phosphate. D-Glyceraldehyde 3-phosphate + Orthophosphate + NAD+ <=> 3-Phospho-D-glyceroyl phosphate + NADH + H+ (R01061, EC 1.2.1.12). Catalysed by glyceraldehyde 3-phosphate dehydrogenase (phosphorylating): HUB92_00920.
Step 4: D-Glyceraldehyde 3-phosphate <=> Glycerone phosphate (R01015, EC 5.3.1.1). Catalysed by triosephosphate isomerase (TIM): HUB92_06070.
Step 5: D-Glyceraldehyde 3-phosphate + Glycerone phosphate => D-Fructose 1,6-bisphosphate. D-Fructose 1,6-bisphosphate <=> Glycerone phosphate + D-Glyceraldehyde 3-phosphate (R01068, EC 4.1.2.13). Catalysed by fructose-bisphosphate aldolase, class I: HUB92_03230.
Step 6: D-Fructose 1,6-bisphosphate => D-Fructose 6-phosphate. D-Fructose 1,6-bisphosphate + H2O <=> D-Fructose 6-phosphate + Orthophosphate (R00762, EC 3.1.3.11). Catalysed by fructose-1,6-bisphosphatase II: glpX (HUB92_01885).
Step 7: D-Fructose 6-phosphate + D-Glyceraldehyde 3-phosphate <=> D-Erythrose 4-phosphate + D-Xylulose 5-phosphate (R01067, EC 2.2.1.1). Catalysed by transketolase: tkt (HUB92_00615).
Step 8: D-Erythrose 4-phosphate + Glycerone phosphate => Sedoheptulose 1,7-bisphosphate. Sedoheptulose 1,7-bisphosphate <=> Glycerone phosphate + D-Erythrose 4-phosphate (R01829, EC 4.1.2.13). Catalysed by fructose-bisphosphate aldolase, class I: HUB92_03230.
Step 9: From the product of step 7: D-Erythrose 4-phosphate + D-Fructose 6-phosphate => Sedoheptulose 7-phosphate + D-Glyceraldehyde 3-phosphate. Sedoheptulose 7-phosphate + D-Glyceraldehyde 3-phosphate <=> D-Erythrose 4-phosphate + D-Fructose 6-phosphate (R08575, EC 2.2.1.2). Catalysed by transaldolase: fsa (HUB92_06525).
Step 10: From the product of step 8: Sedoheptulose 1,7-bisphosphate => Sedoheptulose 7-phosphate. Reaction R01845.
Step 11: Sedoheptulose 7-phosphate + D-Glyceraldehyde 3-phosphate <=> D-Ribose 5-phosphate + D-Xylulose 5-phosphate (R01641, EC 2.2.1.1). Catalysed by transketolase: tkt.
Step 12: D-Ribose 5-phosphate => D-Ribulose 5-phosphate. Reaction R01056.
Step 13: From the product of step 11: D-Xylulose 5-phosphate => D-Ribulose 5-phosphate. D-Ribulose 5-phosphate <=> D-Xylulose 5-phosphate (R01529, EC 5.1.3.1). Catalysed by ribulose-phosphate 3-epimerase: HUB92_01990.
Step 14: D-Ribulose 5-phosphate => D-Ribulose 1,5-bisphosphate. Reaction R01523.

[Further reactions]
Oxaloacetate => (S)-Malate. (S)-Malate + NAD+ <=> Oxaloacetate + NADH + H+ (R00342, EC 1.1.1.37). Catalysed by malate dehydrogenase: mdh (HUB92_04540).

The pathway described above: Carbon fixation in photosynthetic organisms - Wolbachia endosymbiont of Wiebesia pumilae
KEGG pathway wew00710
Class: Metabolism > Energy metabolism

[Modules complete in this genome]
CAM (Crassulacean acid metabolism), light (M00169)
